# Microbial metabolism in diverse environments - Dickeya fangzhongdai ND14b (part 2 of 2)
KEGG pathway ced01120
Organism: Dickeya fangzhongdai ND14b (Prokaryotes > Bacteria > Enterobacteria > Dickeya)
Derived from the reference map by orthology, which does not show that the pathway is active here.

Further reactions:
- 3-Phospho-D-glycerate <=> 3-Phosphonooxypyruvate. 3-Phospho-D-glycerate + NAD+ <=> 3-Phosphonooxypyruvate + NADH + H+ (R01513, EC 1.1.1.95). Catalysed by D-3-phosphoglycerate dehydrogenase / 2-oxoglutarate reductase: LH89_07380, LH89_15615.
- Glycerone phosphate <=> Methylglyoxal. Glycerone phosphate <=> Methylglyoxal + Orthophosphate (R01016, EC 4.2.3.3). Catalysed by methylglyoxal synthase: LH89_18890.
- D-Ribose 5-phosphate <=> 5-Phospho-alpha-D-ribose 1-diphosphate. ATP + D-Ribose 5-phosphate <=> AMP + 5-Phospho-alpha-D-ribose 1-diphosphate (R01049, EC 2.7.6.1). Catalysed by ribose-phosphate pyrophosphokinase: LH89_01165.
- D-Lysine <=> 6-Amino-2-oxohexanoate. D-Lysine + 2-Oxo acid <=> 6-Amino-2-oxohexanoate + D-Amino acid (R02851, EC 2.6.1.21). Catalysed by D-alanine transaminase: LH89_05130, LH89_19295.
- L-Serine <=> O-Acetyl-L-serine. L-Serine + Acetyl-CoA <=> O-Acetyl-L-serine + CoA (R00586, EC 2.3.1.30). Catalysed by serine O-acetyltransferase: cysE (LH89_11365).
- Hydrogen sulfide + O-Acetyl-L-serine <=> Acetate + L-Cysteine. O-Acetyl-L-serine + Hydrogen sulfide <=> L-Cysteine + Acetate (R00897, EC 2.5.1.47). Catalysed by cysteine synthase: LH89_06655, LH89_07965, LH89_12455.
- L-Serine <=> 5,10-Methylenetetrahydromethanopterin. L-Serine + 5,6,7,8-Tetrahydromethanopterin <=> 5,10-Methylenetetrahydromethanopterin + Glycine + H2O (R09099, EC 2.1.2.1). Catalysed by glycine hydroxymethyltransferase: LH89_18480.
- 2-Phospho-D-glycerate <=> 3-Phospho-D-glycerate (R01518, EC 5.4.2.11). Catalysed by 2,3-bisphosphoglycerate-dependent phosphoglycerate mutase: gpmA (LH89_05745); 2,3-bisphosphoglycerate-dependent phosphoglycerate mutase: LH89_15655.
- alpha-D-Glucose 6-phosphate <=> beta-D-Fructose 6-phosphate (R02740, EC 5.3.1.9). Catalysed by glucose-6-phosphate isomerase: pgi.
- 4-Hydroxybenzoate <=> Phenol. 4-Hydroxybenzoate <=> Phenol + CO2 (R01238, EC 4.1.1.61). Catalysed by flavin prenyltransferase: LH89_19680.
- Formate <=> CO2. Formate + NAD+ <=> H+ + CO2 + NADH (R00519, EC 1.17.1.9). Catalysed by formate dehydrogenase iron-sulfur subunit: LH89_19935; formate dehydrogenase subunit gamma: LH89_19940.
- S-(Hydroxymethyl)glutathione <=> S-Formylglutathione. S-(Hydroxymethyl)glutathione + NAD+ <=> S-Formylglutathione + NADH + H+ (R06983, EC 1.1.1.284). Catalysed by S-(hydroxymethyl)glutathione dehydrogenase / alcohol dehydrogenase: LH89_03080.
- S-Formylglutathione <=> Formate. S-Formylglutathione + H2O <=> Formate + Glutathione (R00527, EC 3.1.2.12). Catalysed by S-formylglutathione hydrolase: LH89_03085.
- D-Gluconic acid <=> 6-Phospho-D-gluconate. ATP + D-Gluconic acid <=> ADP + 6-Phospho-D-gluconate (R01737, EC 2.7.1.12). Catalysed by gluconokinase: idnK (LH89_14160).
- D-Gluconic acid <=> 2-Keto-D-gluconic acid. D-Gluconic acid + NADP+ <=> 2-Keto-D-gluconic acid + NADPH + H+ (R01739, EC 1.1.1.215). Catalysed by glyoxylate/hydroxypyruvate/2-ketogluconate reductase: LH89_12020.
- 2-Dehydro-3-deoxy-D-gluconate <=> (4S)-4,6-Dihydroxy-2,5-dioxohexanoate. 2-Dehydro-3-deoxy-D-gluconate + NAD+ <=> (4S)-4,6-Dihydroxy-2,5-dioxohexanoate + NADH + H+ (R01542, EC 1.1.1.127). Catalysed by 2-dehydro-3-deoxy-D-gluconate 5-dehydrogenase: LH89_00850.
- L-Aspartate 4-semialdehyde <=> (2S,4S)-4-Hydroxy-2,3,4,5-tetrahydrodipicolinate. L-Aspartate 4-semialdehyde + Pyruvate <=> (2S,4S)-4-Hydroxy-2,3,4,5-tetrahydrodipicolinate + H2O (R10147, EC 4.3.3.7). Catalysed by 4-hydroxy-tetrahydrodipicolinate synthase: LH89_04100, LH89_06250, LH89_13070, LH89_14240, LH89_16260.
- 3-Hydroxypimeloyl-CoA <=> 3-Oxopimeloyl-CoA. 3-Hydroxypimeloyl-CoA + NAD+ <=> 3-Oxopimeloyl-CoA + NADH + H+ (R05305, EC 1.1.1.35). Catalysed by 3-hydroxyacyl-CoA dehydrogenase / enoyl-CoA hydratase / 3-hydroxybutyryl-CoA epimerase: fadJ; 3-hydroxyacyl-CoA dehydrogenase / enoyl-CoA hydratase / 3-hydroxybutyryl-CoA epimerase / enoyl-CoA isomerase: fadB.
- 3-Oxopimeloyl-CoA <=> Glutaryl-CoA. 3-Oxopimeloyl-CoA + CoA <=> Glutaryl-CoA + Acetyl-CoA (R05586, EC 2.3.1.16). Catalysed by acetyl-CoA acyltransferase: fadA, LH89_19505.
- 5-Hydroxyisourate <=> 5-Hydroxy-2-oxo-4-ureido-2,5-dihydro-1H-imidazole-5-carboxylate. 5-Hydroxyisourate + H2O <=> 5-Hydroxy-2-oxo-4-ureido-2,5-dihydro-1H-imidazole-5-carboxylate (R06601, EC 3.5.2.17). Catalysed by 5-hydroxyisourate hydrolase: LH89_09705.
- 5-Hydroxy-2-oxo-4-ureido-2,5-dihydro-1H-imidazole-5-carboxylate <=> (S)-Allantoin. 5-Hydroxy-2-oxo-4-ureido-2,5-dihydro-1H-imidazole-5-carboxylate <=> (S)-Allantoin + CO2 (R06604, EC 4.1.1.97). Catalysed by 2-oxo-4-hydroxy-4-carboxy-5-ureidoimidazoline decarboxylase: LH89_09700.
- (S)-Allantoin <=> Allantoate. (S)-Allantoin + H2O <=> Allantoate (R02425, EC 3.5.2.5). Catalysed by allantoinase: LH89_17385.
- Ammonia <=> L-Glutamine. ATP + L-Glutamate + Ammonia <=> ADP + Orthophosphate + L-Glutamine (R00253, EC 6.3.1.2). Catalysed by glutamine synthetase: glnA (LH89_12785).
- Allantoate <=> (S)-Ureidoglycine. Allantoate + H2O <=> (S)-Ureidoglycine + Ammonia + CO2 (R02423, EC 3.5.3.9). Catalysed by allantoate deiminase: LH89_17440.
- (S)-Allantoin <=> (R)(-)-Allantoin (R03925, EC 5.1.99.3). Catalysed by allantoin racemase: LH89_17380.
- Urate <=> 5-Hydroxyisourate. Urate + NADH + H+ + Oxygen <=> 5-Hydroxyisourate + NAD+ + H2O (R09514, EC 1.14.13.113). Catalysed by FAD-dependent urate hydroxylase: LH89_09680.
- 3'-Phosphoadenylyl sulfate <=> Adenylyl sulfate. 3'-Phosphoadenylyl sulfate + H2O <=> Adenylyl sulfate + Orthophosphate (R00508, EC 3.1.3.7). Catalysed by 3'(2'), 5'-bisphosphate nucleotidase: LH89_16905.
- O-Succinyl-L-homoserine + Hydrogen sulfide <=> L-Homocysteine + Succinate (R01288, EC 2.5.1.48). Catalysed by cystathionine gamma-synthase: LH89_13645.
- Nitrogen <=> Ammonia. 16 ATP + Nitrogen + 8 Reduced ferredoxin + 8 H+ + 16 H2O <=> 16 Orthophosphate + 16 ADP + 8 Oxidized ferredoxin + 2 Ammonia + Hydrogen (R05185, EC 1.18.6.1). Catalysed by nitrogenase molybdenum-iron protein alpha chain: LH89_15160; nitrogenase iron protein NifH: nifH; nitrogenase molybdenum-iron protein beta chain: LH89_15165.
- Thiosulfate <=> Sulfite. Thiosulfate + Cyanide ion <=> Sulfite + Thiocyanate (R01931, EC 2.8.1.1). Catalysed by thiosulfate/3-mercaptopyruvate sulfurtransferase: LH89_18580; thiosulfate sulfurtransferase: LH89_14225.
- Parapyruvate <=> Pyruvate. Parapyruvate <=> 2 Pyruvate (R00008, EC 4.1.3.17). Catalysed by 4-hydroxy-4-methyl-2-oxoglutarate aldolase: LH89_04325.
- D-Glucose 1-phosphate <=> UDP-glucose. UTP + D-Glucose 1-phosphate <=> Diphosphate + UDP-glucose (R00289, EC 2.7.7.9). Catalysed by UTP--glucose-1-phosphate uridylyltransferase: LH89_01860, LH89_05505.
- UDP-glucose <=> UDP-glucuronate. UDP-glucose + H2O + 2 NAD+ <=> UDP-glucuronate + 2 NADH + 2 H+ (R00286, EC 1.1.1.22). Catalysed by UDPglucose 6-dehydrogenase: LH89_05510.
- 4-Carboxy-4-hydroxy-2-oxoadipate <=> Pyruvate + Oxaloacetate. 4-Carboxy-4-hydroxy-2-oxoadipate <=> Oxaloacetate + Pyruvate (R00350, EC 4.1.3.17). Catalysed by 4-hydroxy-4-methyl-2-oxoglutarate aldolase: LH89_04325.
- O-Phospho-L-serine <=> L-Serine. O-Phospho-L-serine + H2O <=> L-Serine + Orthophosphate (R00582, EC 3.1.3.3). Catalysed by phosphoserine phosphatase: serB (LH89_09840).
- (R)-Lactate <=> Pyruvate. (R)-Lactate + NAD+ <=> Pyruvate + NADH + H+ (R00704, EC 1.1.1.28). Catalysed by D-lactate dehydrogenase: LH89_22080.
- Ethanol <=> Acetaldehyde. Ethanol + NADP+ <=> Acetaldehyde + NADPH + H+ (R00746, EC 1.1.1.2). Catalysed by alcohol dehydrogenase (NADP+): LH89_00295, LH89_10855.
- Ethanol <=> Acetaldehyde. Ethanol + NAD+ <=> Acetaldehyde + NADH + H+ (R00754, EC 1.1.1.1). Catalysed by alcohol dehydrogenase: LH89_01515; S-(hydroxymethyl)glutathione dehydrogenase / alcohol dehydrogenase: LH89_03080; acetaldehyde dehydrogenase / alcohol dehydrogenase: LH89_01845; alcohol dehydrogenase: LH89_00235.
- D-Fructose 1-phosphate <=> Glycerone phosphate. D-Fructose 1-phosphate <=> Glycerone phosphate + D-Glyceraldehyde (R02568, EC 4.1.2.13). Catalysed by fructose-bisphosphate aldolase, class II: LH89_15585.
- D-Glucose 1-phosphate <=> alpha-D-Glucose. D-Glucose 1-phosphate + H2O <=> alpha-D-Glucose + Orthophosphate (R00947, EC 3.1.3.10). Catalysed by glucose-1-phosphatase: LH89_12795.
- alpha-D-Glucose <=> beta-D-Glucose (R01602, EC 5.1.3.3). Catalysed by aldose 1-epimerase: galM (LH89_05715).
- beta-D-Glucose <=> beta-D-Glucose 6-phosphate. ATP + beta-D-Glucose <=> ADP + beta-D-Glucose 6-phosphate (R01600, EC 2.7.1.2). Catalysed by glucokinase: glk (LH89_12080).
- alpha-D-Glucose <=> alpha-D-Glucose 6-phosphate. ATP + alpha-D-Glucose <=> ADP + alpha-D-Glucose 6-phosphate (R01786, EC 2.7.1.2). Catalysed by glucokinase: glk.
- D-Glucose 1-phosphate <=> alpha-D-Glucose 6-phosphate (R00959, EC 5.4.2.2). Catalysed by phosphoglucomutase: LH89_05960.
- Butanal <=> Butanoyl-CoA. Butanal + CoA + NAD+ <=> Butanoyl-CoA + NADH + H+ (R01172, EC 1.2.1.10). Catalysed by acetaldehyde dehydrogenase / alcohol dehydrogenase: LH89_01845.
- Butanoyl-CoA <=> Crotonoyl-CoA. Butanoyl-CoA + NAD+ <=> Crotonoyl-CoA + NADH + H+ (R01171, EC 1.3.1.44). Catalysed by enoyl-[acyl-carrier protein] reductase / trans-2-enoyl-CoA reductase (NAD+): LH89_18705.
- myo-Inositol <=> 2,4,6/3,5-Pentahydroxycyclohexanone. myo-Inositol + NAD+ <=> 2,4,6/3,5-Pentahydroxycyclohexanone + NADH + H+ (R01183, EC 1.1.1.18). Catalysed by myo-inositol 2-dehydrogenase / D-chiro-inositol 1-dehydrogenase: LH89_08465.
- 2,4,6/3,5-Pentahydroxycyclohexanone <=> 3D-3,5/4-Trihydroxycyclohexane-1,2-dione. 2,4,6/3,5-Pentahydroxycyclohexanone <=> 3D-3,5/4-Trihydroxycyclohexane-1,2-dione + H2O (R02782, EC 4.2.1.44). Catalysed by inosose dehydratase: LH89_08435.
- 3D-3,5/4-Trihydroxycyclohexane-1,2-dione <=> 5-Deoxy-D-glucuronate. 3D-3,5/4-Trihydroxycyclohexane-1,2-dione + H2O <=> 5-Deoxy-D-glucuronate (R08603, EC 3.7.1.22). Catalysed by 3D-(3,5/4)-trihydroxycyclohexane-1,2-dione acylhydrolase (decyclizing): LH89_08500.
- 5-Deoxy-D-glucuronate <=> 2-Deoxy-5-keto-D-gluconic acid (R08503, EC 5.3.1.30). Catalysed by 5-deoxy-glucuronate isomerase: LH89_08430.
- 2-Deoxy-5-keto-D-gluconic acid <=> 2-Deoxy-5-keto-D-gluconic acid 6-phosphate. 2-Deoxy-5-keto-D-gluconic acid + ATP <=> 2-Deoxy-5-keto-D-gluconic acid 6-phosphate + ADP (R05661, EC 2.7.1.92). Catalysed by 5-dehydro-2-deoxygluconokinase: LH89_08440.
- Benzoyl phosphate <=> Benzoate. Benzoyl phosphate + H2O <=> Benzoate + Orthophosphate (R01421, EC 3.6.1.7). Catalysed by acylphosphatase: LH89_18910.
- D-Glucuronate <=> D-Fructuronate (R01482, EC 5.3.1.12). Catalysed by glucuronate isomerase: LH89_09380.
- Pyridoxamine <=> Pyridoxal. Pyridoxamine + H2O + Oxygen <=> Pyridoxal + Ammonia + Hydrogen peroxide (R01710, EC 1.4.3.5). Catalysed by pyridoxamine 5'-phosphate oxidase: LH89_21780.
- Pyridoxine <=> Pyridoxal. Pyridoxine + Oxygen <=> Pyridoxal + Hydrogen peroxide (R01711, EC 1.4.3.5). Catalysed by pyridoxamine 5'-phosphate oxidase: LH89_21780.
- L-Homoserine <=> O-Phospho-L-homoserine. ATP + L-Homoserine <=> ADP + O-Phospho-L-homoserine (R01771, EC 2.7.1.39). Catalysed by homoserine kinase: LH89_15685.
- O-Phospho-L-homoserine <=> L-Threonine. O-Phospho-L-homoserine + H2O <=> L-Threonine + Orthophosphate (R01466, EC 4.2.3.1). Catalysed by threonine synthase: LH89_15690.
- L-Homoserine <=> L-Aspartate 4-semialdehyde. L-Homoserine + NAD+ <=> L-Aspartate 4-semialdehyde + NADH + H+ (R01773, EC 1.1.1.3). Catalysed by bifunctional aspartokinase / homoserine dehydrogenase 1: thrA; bifunctional aspartokinase / homoserine dehydrogenase 2: metL.
- L-Homoserine <=> L-Aspartate 4-semialdehyde. L-Homoserine + NADP+ <=> L-Aspartate 4-semialdehyde + NADPH + H+ (R01775, EC 1.1.1.3). Catalysed by bifunctional aspartokinase / homoserine dehydrogenase 1: thrA; bifunctional aspartokinase / homoserine dehydrogenase 2: metL.
- L-Homoserine <=> O-Succinyl-L-homoserine. Succinyl-CoA + L-Homoserine <=> CoA + O-Succinyl-L-homoserine (R01777, EC 2.3.1.46). Catalysed by homoserine O-acetyltransferase/O-succinyltransferase: LH89_10170; homoserine O-succinyltransferase/O-acetyltransferase: LH89_14880.
- Pectin <=> Pectate. Pectin + n H2O <=> n Methanol + Pectate (R02362, EC 3.1.1.11). Catalysed by pectinesterase: LH89_03425, LH89_18450.
- Pectate <=> Digalacturonate. Pectate + H2O <=> Digalacturonate + Pectate (R02360, EC 3.2.1.15). Catalysed by polygalacturonase: LH89_06495.
- Pectate <=> 4-(4-Deoxy-alpha-D-gluc-4-enuronosyl)-D-galacturonate. Pectate <=> 4-(4-Deoxy-alpha-D-gluc-4-enuronosyl)-D-galacturonate + Pectate (R02361, EC 4.2.2.2, 4.2.2.9). Catalysed by pectate lyase: LH89_14425, LH89_14430, LH89_18460, LH89_18465, LH89_18470; pectate disaccharide-lyase: LH89_00845; pectate disaccharide-lyase: LH89_12570.
- 4-(4-Deoxy-alpha-D-gluc-4-enuronosyl)-D-galacturonate <=> 5-Dehydro-4-deoxy-D-glucuronate. 4-(4-Deoxy-alpha-D-gluc-4-enuronosyl)-D-galacturonate <=> 2 5-Dehydro-4-deoxy-D-glucuronate (R04382, EC 4.2.2.6). Catalysed by oligogalacturonide lyase: LH89_00735.
- L-Rhamnose <=> L-Rhamnulose (R02437, EC 5.3.1.14). Catalysed by L-rhamnose isomerase: LH89_09940.
- L-Rhamnulose <=> L-Rhamnulose 1-phosphate. ATP + L-Rhamnulose <=> ADP + L-Rhamnulose 1-phosphate (R03014, EC 2.7.1.5). Catalysed by rhamnulokinase: LH89_09935.
- L-Rhamnulose 1-phosphate <=> (S)-Lactaldehyde + Glycerone phosphate. L-Rhamnulose 1-phosphate <=> Glycerone phosphate + (S)-Lactaldehyde (R02263, EC 4.1.2.19). Catalysed by rhamnulose-1-phosphate aldolase: LH89_09945.
- D-Mannonate <=> D-Fructuronate. D-Mannonate + NAD+ <=> D-Fructuronate + NADH + H+ (R02454, EC 1.1.1.57). Catalysed by fructuronate reductase: LH89_08630.
- 4-Hydroxyphenylacetate <=> 3,4-Dihydroxyphenylacetate. 4-Hydroxyphenylacetate + Oxygen + NADH + H+ <=> 3,4-Dihydroxyphenylacetate + NAD+ + H2O (R02698, EC 1.14.14.9). Catalysed by 4-hydroxyphenylacetate 3-monooxygenase: LH89_16320.
- N-Succinyl-LL-2,6-diaminoheptanedioate <=> LL-2,6-Diaminoheptanedioate. N-Succinyl-LL-2,6-diaminoheptanedioate + H2O <=> Succinate + LL-2,6-Diaminoheptanedioate (R02734, EC 3.5.1.18). Catalysed by succinyl-diaminopimelate desuccinylase: LH89_06210.
- LL-2,6-Diaminoheptanedioate <=> meso-2,6-Diaminoheptanedioate (R02735, EC 5.1.1.7). Catalysed by diaminopimelate epimerase: dapF (LH89_14035).
- meso-2,6-Diaminoheptanedioate <=> L-Lysine. meso-2,6-Diaminoheptanedioate <=> L-Lysine + CO2 (R00451, EC 4.1.1.20). Catalysed by diaminopimelate decarboxylase: LH89_11685, LH89_16675.
- Oxamate + Carbamoyl phosphate <=> Oxalureate. Carbamoyl phosphate + Oxamate <=> Orthophosphate + Oxalureate (R02937, EC 2.1.3.5). Catalysed by oxamate carbamoyltransferase: LH89_17395.
- D-Fructose <=> D-Fructose 1-phosphate. Protein N(pi)-phospho-L-histidine + D-Fructose <=> Protein histidine + D-Fructose 1-phosphate (R03232, EC 2.7.1.202). Catalysed by fructose PTS system EIIBC or EIIC component: LH89_03170.
- 2-Carboxy-2,5-dihydro-5-oxofuran-2-acetate <=> 3-Carboxy-cis,cis-muconate (R03307, EC 5.5.1.2). Catalysed by 3-carboxy-cis,cis-muconate cycloisomerase: LH89_12180.
- 2-Carboxy-2,5-dihydro-5-oxofuran-2-acetate <=> 2-Oxo-2,3-dihydrofuran-5-acetate. 2-Carboxy-2,5-dihydro-5-oxofuran-2-acetate <=> 2-Oxo-2,3-dihydrofuran-5-acetate + CO2 (R03470, EC 4.1.1.44). Catalysed by 4-carboxymuconolactone decarboxylase: LH89_19270.
- D-Allose <=> D-Allose 6-phosphate. ATP + D-Allose <=> ADP + D-Allose 6-phosphate (R03576, EC 2.7.1.55). Catalysed by allose kinase: LH89_10065.
- D-Allose 6-phosphate <=> D-Allulose 6-phosphate (R09030, EC 5.3.1.6). Catalysed by ribose 5-phosphate isomerase B: LH89_02175.
- D-Allulose 6-phosphate <=> D-Fructose 6-phosphate (R09031, EC 5.1.3.-). Catalysed by D-allulose-6-phosphate 3-epimerase: LH89_10070.
- 7-Methyl-3-oxo-6-octenoyl-CoA <=> 5-Methylhex-4-enoyl-CoA + Acetyl-CoA. 7-Methyl-3-oxo-6-octenoyl-CoA + CoA <=> 5-Methylhex-4-enoyl-CoA + Acetyl-CoA (R08091, EC 2.3.1.16). Catalysed by acetyl-CoA acyltransferase: fadA, LH89_19505.
- (2E)-5-Methylhexa-2,4-dienoyl-CoA <=> 3-Hydroxy-5-methylhex-4-enoyl-CoA. (2E)-5-Methylhexa-2,4-dienoyl-CoA + H2O <=> 3-Hydroxy-5-methylhex-4-enoyl-CoA (R08093, EC 4.2.1.17). Catalysed by 3-hydroxyacyl-CoA dehydrogenase / enoyl-CoA hydratase / 3-hydroxybutyryl-CoA epimerase: fadJ; 3-hydroxyacyl-CoA dehydrogenase / enoyl-CoA hydratase / 3-hydroxybutyryl-CoA epimerase / enoyl-CoA isomerase: fadB.
- 3-Hydroxy-5-methylhex-4-enoyl-CoA <=> 5-Methyl-3-oxo-4-hexenoyl-CoA. 3-Hydroxy-5-methylhex-4-enoyl-CoA + NAD+ <=> 5-Methyl-3-oxo-4-hexenoyl-CoA + NADH + H+ (R08094, EC 1.1.1.35). Catalysed by 3-hydroxyacyl-CoA dehydrogenase / enoyl-CoA hydratase / 3-hydroxybutyryl-CoA epimerase: fadJ; 3-hydroxyacyl-CoA dehydrogenase / enoyl-CoA hydratase / 3-hydroxybutyryl-CoA epimerase / enoyl-CoA isomerase: fadB.
- 5-Methyl-3-oxo-4-hexenoyl-CoA <=> 3-Methylcrotonyl-CoA. 5-Methyl-3-oxo-4-hexenoyl-CoA + CoA <=> 3-Methylcrotonyl-CoA + Acetyl-CoA (R08095, EC 2.3.1.16). Catalysed by acetyl-CoA acyltransferase: fadA, LH89_19505.
- O-Phospho-L-serine <=> 3-Phosphonooxypyruvate. O-Phospho-L-serine + 2-Oxoglutarate <=> 3-Phosphonooxypyruvate + L-Glutamate (R04173, EC 2.6.1.52). Catalysed by phosphoserine aminotransferase: LH89_02735, LH89_12160.
- 2,3,4,5-Tetrahydrodipicolinate <=> (2S,4S)-4-Hydroxy-2,3,4,5-tetrahydrodipicolinate. 2,3,4,5-Tetrahydrodipicolinate + NAD+ + H2O <=> (2S,4S)-4-Hydroxy-2,3,4,5-tetrahydrodipicolinate + NADH + H+ (R04198, EC 1.17.1.8). Catalysed by 4-hydroxy-tetrahydrodipicolinate reductase: LH89_15780.
- 2,3,4,5-Tetrahydrodipicolinate <=> (2S,4S)-4-Hydroxy-2,3,4,5-tetrahydrodipicolinate. 2,3,4,5-Tetrahydrodipicolinate + NADP+ + H2O <=> (2S,4S)-4-Hydroxy-2,3,4,5-tetrahydrodipicolinate + NADPH + H+ (R04199, EC 1.17.1.8). Catalysed by 4-hydroxy-tetrahydrodipicolinate reductase: LH89_15780.
- Protoanemonin <=> cis-Acetylacrylate. Protoanemonin + H2O <=> cis-Acetylacrylate (R05510, EC 3.1.1.45). Catalysed by carboxymethylenebutenolidase: LH89_11335.
- 2,3,4,5-Tetrahydrodipicolinate <=> N-Succinyl-2-L-amino-6-oxoheptanedioate. Succinyl-CoA + 2,3,4,5-Tetrahydrodipicolinate + H2O <=> CoA + N-Succinyl-2-L-amino-6-oxoheptanedioate (R04365, EC 2.3.1.117). Catalysed by 2,3,4,5-tetrahydropyridine-2,6-dicarboxylate N-succinyltransferase: dapD (LH89_07300).
- N-Succinyl-LL-2,6-diaminoheptanedioate <=> N-Succinyl-2-L-amino-6-oxoheptanedioate. N-Succinyl-LL-2,6-diaminoheptanedioate + 2-Oxoglutarate <=> N-Succinyl-2-L-amino-6-oxoheptanedioate + L-Glutamate (R04475, EC 2.6.1.17). Catalysed by acetylornithine/N-succinyldiaminopimelate aminotransferase: argD (LH89_14485).
- cis-4-Carboxymethylenebut-2-en-4-olide <=> 2-Maleylacetate. cis-4-Carboxymethylenebut-2-en-4-olide + H2O <=> 2-Maleylacetate (R03893, EC 3.1.1.45). Catalysed by carboxymethylenebutenolidase: LH89_11335.
- trans-3-Chloro-2-propene-1-ol <=> trans-3-Chloroallyl aldehyde. trans-3-Chloro-2-propene-1-ol + NAD+ <=> trans-3-Chloroallyl aldehyde + NADH + H+ (R05233, EC 1.1.1.1). Catalysed by alcohol dehydrogenase: LH89_01515; S-(hydroxymethyl)glutathione dehydrogenase / alcohol dehydrogenase: LH89_03080; acetaldehyde dehydrogenase / alcohol dehydrogenase: LH89_01845; alcohol dehydrogenase: LH89_00235.
- cis-3-Chloro-2-propene-1-ol <=> cis-3-Chloroallyl aldehyde. cis-3-Chloro-2-propene-1-ol + NAD+ <=> cis-3-Chloroallyl aldehyde + NADH + H+ (R05234, EC 1.1.1.1). Catalysed by alcohol dehydrogenase: LH89_01515; S-(hydroxymethyl)glutathione dehydrogenase / alcohol dehydrogenase: LH89_03080; acetaldehyde dehydrogenase / alcohol dehydrogenase: LH89_01845; alcohol dehydrogenase: LH89_00235.
- Benzoylacetyl-CoA <=> Benzoyl-CoA. Benzoylacetyl-CoA + CoA <=> Benzoyl-CoA + Acetyl-CoA (R05506, EC 2.3.1.16). Catalysed by acetyl-CoA acyltransferase: fadA, LH89_19505.
- cis-2-Chloro-4-carboxymethylenebut-2-en-1,4-olide <=> 2-Chloromaleylacetate. cis-2-Chloro-4-carboxymethylenebut-2-en-1,4-olide + H2O <=> 2-Chloromaleylacetate (R05511, EC 3.1.1.45). Catalysed by carboxymethylenebutenolidase: LH89_11335.
- trans-4-Carboxymethylenebut-2-en-4-olide <=> 2-Maleylacetate. trans-4-Carboxymethylenebut-2-en-4-olide + H2O <=> 2-Maleylacetate (R06838, EC 3.1.1.45). Catalysed by carboxymethylenebutenolidase: LH89_11335.
- Urea-1-carboxylate <=> CO2. Urea-1-carboxylate + H2O <=> 2 CO2 + 2 Ammonia (R00005, EC 3.5.1.54). Catalysed by allophanate hydrolase: LH89_17365.
- D-Mannonate <=> 2-Dehydro-3-deoxy-D-gluconate. D-Mannonate <=> 2-Dehydro-3-deoxy-D-gluconate + H2O (R05606, EC 4.2.1.8). Catalysed by mannonate dehydratase: LH89_13015.
- 2,5-Dichloro-carboxymethylenebut-2-en-4-olide <=> 2,5-Dichloro-4-oxohex-2-enedioate. 2,5-Dichloro-carboxymethylenebut-2-en-4-olide + H2O <=> 2,5-Dichloro-4-oxohex-2-enedioate (R06835, EC 3.1.1.45). Catalysed by carboxymethylenebutenolidase: LH89_11335.
- 1-Hydroxymethylnaphthalene <=> 1-Naphthaldehyde. 1-Hydroxymethylnaphthalene + NAD+ <=> 1-Naphthaldehyde + NADH + H+ (R06917, EC 1.1.1.1). Catalysed by alcohol dehydrogenase: LH89_01515; S-(hydroxymethyl)glutathione dehydrogenase / alcohol dehydrogenase: LH89_03080; acetaldehyde dehydrogenase / alcohol dehydrogenase: LH89_01845; alcohol dehydrogenase: LH89_00235.
- (2-Naphthyl)methanol <=> 2-Naphthaldehyde. (2-Naphthyl)methanol + NAD+ <=> 2-Naphthaldehyde + NADH + H+ (R06927, EC 1.1.1.1). Catalysed by alcohol dehydrogenase: LH89_01515; S-(hydroxymethyl)glutathione dehydrogenase / alcohol dehydrogenase: LH89_03080; acetaldehyde dehydrogenase / alcohol dehydrogenase: LH89_01845; alcohol dehydrogenase: LH89_00235.
- Phenylacetonitrile <=> Phenylacetic acid. Phenylacetonitrile + 2 H2O <=> Phenylacetic acid + Ammonia (R07855, EC 3.5.5.1). Catalysed by nitrilase: LH89_02425.
- Benzonitrile <=> Benzoate. Benzonitrile + 2 H2O <=> Benzoate + Ammonia (R05591, EC 3.5.5.1). Catalysed by nitrilase: LH89_02425.
- Trinitrotoluene <=> 4-Hydroxylamino-2,6-dinitrotoluene. Trinitrotoluene + 2 NADPH + 2 H+ <=> 4-Hydroxylamino-2,6-dinitrotoluene + 2 NADP+ + H2O (R08014, EC 1.-.-.-). Catalysed by nitroreductase: LH89_02960; N-ethylmaleimide reductase: LH89_18695.
- 2,4-Diamino-6-nitrotoluene <=> 2,4-Diamino-6-hydroxylaminotoluene (R08034, EC 1.12.99.6). Catalysed by hydrogenase large subunit: LH89_19870; hydrogenase small subunit: LH89_19855.
- Trinitrotoluene <=> 4-Hydroxylamino-2,6-dinitrotoluene. Trinitrotoluene + 2 NADH + 2 H+ <=> 4-Hydroxylamino-2,6-dinitrotoluene + 2 NAD+ + H2O (R08017, EC 1.-.-.-). Catalysed by nitroreductase: LH89_02960; N-ethylmaleimide reductase: LH89_18695.
- Trinitrotoluene <=> 2-Hydroxylamino-4,6-dinitrotoluene. Trinitrotoluene + 2 NADH + 2 H+ <=> 2-Hydroxylamino-4,6-dinitrotoluene + 2 NAD+ + H2O (R08042, EC 1.-.-.-). Catalysed by nitroreductase: LH89_02960; N-ethylmaleimide reductase: LH89_18695.
- 5-Fluoromuconolactone <=> 2-Maleylacetate. 5-Fluoromuconolactone + H2O <=> 2-Maleylacetate + Hydrofluoric acid (R08120, EC 3.1.1.45). Catalysed by carboxymethylenebutenolidase: LH89_11335.
- 4-Fluoromuconolactone <=> 2-Maleylacetate. 4-Fluoromuconolactone + H2O <=> 2-Maleylacetate + Hydrofluoric acid (R08121, EC 3.1.1.45). Catalysed by carboxymethylenebutenolidase: LH89_11335.
- L-Fucose <=> L-Fucono-1,5-lactone. L-Fucose + NAD+ <=> L-Fucono-1,5-lactone + NADH + H+ (R08926, EC 1.1.1.122). Catalysed by D-threo-aldose 1-dehydrogenase: LH89_06750.
- 2,3,5-Trichlorodienelactone <=> 2,3,5-Trichloromaleylacetate. 2,3,5-Trichlorodienelactone + H2O <=> 2,3,5-Trichloromaleylacetate (R09136, EC 3.1.1.45). Catalysed by carboxymethylenebutenolidase: LH89_11335.
- 3-Chloro-2-methyldienelactone <=> 3-Chloro-2-methylmaleylacetate. 3-Chloro-2-methyldienelactone + H2O <=> 3-Chloro-2-methylmaleylacetate (R09220, EC 3.1.1.45). Catalysed by carboxymethylenebutenolidase: LH89_11335.
- 2-Chloro-5-methyl-cis-dienelactone <=> 2-Chloro-5-methylmaleylacetate. 2-Chloro-5-methyl-cis-dienelactone + H2O <=> 2-Chloro-5-methylmaleylacetate (R09222, EC 3.1.1.45). Catalysed by carboxymethylenebutenolidase: LH89_11335.
- 1D-chiro-Inositol <=> 1-Keto-D-chiro-inositol. 1D-chiro-Inositol + NAD+ <=> 1-Keto-D-chiro-inositol + NADH + H+ (R09951, EC 1.1.1.369). Catalysed by myo-inositol 2-dehydrogenase / D-chiro-inositol 1-dehydrogenase: LH89_08465.
- Methanesulfonic acid <=> Sulfite. Methanesulfonic acid + Reduced FMN + Oxygen <=> FMN + Sulfite + H2O + Formaldehyde (R10206, EC 1.14.14.34, 1.14.14.5). Catalysed by FMN reductase: LH89_21375; alkanesulfonate monooxygenase: LH89_21365.
- Oxamate <=> Ammonia + Oxalate. Oxamate + H2O <=> Oxalate + Ammonia (R11617, EC 3.5.1.126). Catalysed by oxamate amidohydrolase: LH89_17405.
- 3,24-Dioxocholest-4-en-26-oyl-CoA <=> 3-Oxochol-4-en-24-oyl-CoA. 3,24-Dioxocholest-4-en-26-oyl-CoA + CoA <=> 3-Oxochol-4-en-24-oyl-CoA + Propanoyl-CoA (R13467, EC 2.3.1.16). Catalysed by acetyl-CoA acyltransferase: fadA, LH89_19505.
- 3,22-Dioxochol-4-en-24-oyl-CoA <=> 3-Oxopregnene-20-carboxyl-CoA. 3,22-Dioxochol-4-en-24-oyl-CoA + CoA <=> 3-Oxopregnene-20-carboxyl-CoA + Acetyl-CoA (R13471, EC 2.3.1.16). Catalysed by acetyl-CoA acyltransferase: fadA, LH89_19505.
- 3-[(3aS,4S,5R,7aS)-5-Hydroxy-7a-methyl-1-oxooctahydro-1H-inden-4-yl]-3-oxopropanoyl-CoA <=> (3aS,4S,5R,7aS)-5-Hydroxy-7a-methyl-1-oxooctahydro-1H-indene-4-carboxyl-CoA + Acetyl-CoA. 3-[(3aS,4S,5R,7aS)-5-Hydroxy-7a-methyl-1-oxooctahydro-1H-inden-4-yl]-3-oxopropanoyl-CoA + CoA <=> (3aS,4S,5R,7aS)-5-Hydroxy-7a-methyl-1-oxooctahydro-1H-indene-4-carboxyl-CoA + Acetyl-CoA (R13479, EC 2.3.1.16). Catalysed by acetyl-CoA acyltransferase: fadA, LH89_19505.
- 9-Carboxy-6-methyl-3,7-dioxononanoyl-CoA <=> 7-Carboxy-4-methyl-5-oxoheptanoyl-CoA. 9-Carboxy-6-methyl-3,7-dioxononanoyl-CoA + CoA <=> 7-Carboxy-4-methyl-5-oxoheptanoyl-CoA + Acetyl-CoA (R13483, EC 2.3.1.16). Catalysed by acetyl-CoA acyltransferase: fadA, LH89_19505.
- Guanidine <=> Carboxyguanidine. ATP + Guanidine + HCO3- <=> ADP + Orthophosphate + Carboxyguanidine (R13626, EC 6.3.4.26). Catalysed by urea/guanidine carboxylase: LH89_11955.
- Carboxyguanidine <=> Urea-1-carboxylate. Carboxyguanidine + H2O <=> Urea-1-carboxylate + Ammonia (R13628, EC 3.5.1.140). Catalysed by carboxyguanidine deiminase: LH89_11945; carboxyguanidine deiminase: LH89_11950.

Other genes on the map:
- LH89_00855: 5-keto-4-deoxyuronate isomerase [K01815; EC 5.3.1.17]
- LH89_18560: 2Fe-2S ferredoxin [K04755]
- LH89_00860: pectin degradation protein [K26933; EC 4.2.99.25]

Modules complete in this genome:
- Pentose phosphate pathway (Pentose phosphate cycle) (M00004)
- Pentose phosphate pathway, oxidative phase, glucose-6P => ribulose-5P (M00006)
- Pentose phosphate pathway, non-oxidative phase, fructose-6P => ribose-5P (M00007)
- Assimilatory sulfate reduction, sulfate => H2S (M00176)
- Assimilatory nitrate reduction, nitrate => ammonia (M00531)
- Galacturonate degradation, bacteria, galacturonate => pyruvate + glyceraldehyde-3P (M00631)
- Phosphate acetyltransferase-acetate kinase pathway, acetyl-CoA => acetate (M00579)
- CAM (Crassulacean acid metabolism), dark (M00168)
- Nitrogen fixation, nitrogen => ammonia (M00175)
